One subsystem of AGORA2 Campylobacter coli 317 04, a genome-scale metabolic model of Campylobacter coli 317 04, version 2.01: 7 reactions and 5 genes.

1. (5-L-Glutamyl)-L-amino-acid 5-glutamyltransferase (cyclizing)
   L-gamma-Glutamyl-L-amino acid <=> 5-oxoprolinate + L-2-Amino acid  (cytosol)
   Genes: WP_002824894.1

2. Alanyl Aminopeptidase (Cys-Gly), EC 3.4.11.1, 3.4.11.2, 3.4.11.23, 3.4.13.-, 3.4.13.18
   L-cysteinylglycine + H2O => L-cysteine + Glycine  (cytosol)
   Genes: CCO71_RS08020 or CCO71_RS07175 or CCO71_RS03940

3. Gamma-Glutamylcysteine Synthetase, EC 6.3.2.2
   ATP + L-cysteine + L-glutamate => ADP + gamma-L-Glutamyl-L-cysteine + H+ + phosphate  (cytosol)

4. Glutathione Synthetase, EC 6.3.2.3
   ATP + gamma-L-Glutamyl-L-cysteine + Glycine => ADP + Reduced glutathione + H+ + phosphate  (cytosol)

5. (5-L-Glutamyl)-L-Amino-Acid 5-Glutamyltransferase (Cyclizing), EC 2.3.2.4
   gamma-L-Glutamyl-L-cysteine => 5-oxoprolinate + L-cysteine  (cytosol)
   Genes: WP_002824894.1

6. Gamma-glutamyltransferase, EC 2.3.2.2
   L-cysteinylglycine + L-glutamate => Reduced glutathione + H2O  (cytosol)

7. trypanothione:hydroperoxide oxidoreductase
   N1,N8-Bis(glutathionyl)spermidine + Hydroperoxide <=> H2O + ROH + Trypanothione disulfide  (cytosol)
   Genes: WP_002794098.1

Genes: WP_002824894.1, CCO71_RS08020, CCO71_RS07175, CCO71_RS03940, WP_002794098.1

Subsystem: Glutathione metabolism